filtered-Reactions.tbl (DriesClose/Validation-PaRMMoSaHN): polyhydroxybutanoate biosynthesis
Organism: an organism or community that the file does not name
11 reactions and 2 genes.

1. Acetyl-CoA:acetyl-CoA C-acetyltransferase (rxn00178_c0), EC 2.3.1.16, 2.3.1.9
   2 Acetyl-CoA <-> CoA + Acetoacetyl-CoA  (cytosol)
   Genes: KDHFCO_04870

2. (R)-3-Hydroxybutanoyl-CoA:NADP+ oxidoreductase (rxn01453_c0), EC 1.1.1.36
   H+ + NADPH + Acetoacetyl-CoA -> NADP + (R)-3-Hydroxybutanoyl-CoA  (cytosol)
   Genes: KDHFCO_09250

3. (S)-3-Hydroxybutanoyl-CoA:NADP+ oxidoreductase (rxn03861_c0), EC 1.1.1.36
   2 H+ + NADPH + Acetoacetyl-CoA -> NADP + 3-Hydroxybutanoyl-CoA  (cytosol)
   Genes: KDHFCO_09250

4. 3_Hydroxybutyryl_CoA_reductase (rxn11381_c0), EC 1.1.1.36
   NAD + M_3_Hydroxybutyryl_CoA <-> 2 H+ + NADH + Acetoacetyl-CoA  (cytosol)
   Genes: KDHFCO_09250

5. butanoyl-CoA:acetyl-CoA C-butanoyltransferase (rxn00874_c0), EC 2.3.1.9, 2.3.1.16
   Acetyl-CoA + Butyryl-CoA <-> CoA + 3-Oxohexanoyl-CoA  (cytosol)
   Genes: KDHFCO_04870

6. (3R)-3-Hydroxyacyl-CoA:NADP+ oxidoreductase (rxn12770_c0), EC 1.1.1.36
   H+ + NADPH + 3-Oxohexanoyl-CoA <-> NADP + (R)-Hydroxyhexanoyl-CoA  (cytosol)
   Genes: KDHFCO_09250

7. (3R)-3-Hydroxyacyl-CoA:NADP+ oxidoreductase (rxn06038_c0), EC 1.1.1.36
   NADP + (R)-3-Hydroxyacyl-CoA <-> H+ + NADPH + 3-Oxoacyl-CoA  (cytosol)
   Genes: KDHFCO_09250

8. (3R)-3-Hydroxyacyl-CoA:NADP+ oxidoreductase (rxn12767_c0), EC 1.1.1.36
   H+ + NADPH + 3-Oxodecanoyl-CoA <-> NADP + (R)-Hydroxydecanoyl-CoA  (cytosol)
   Genes: KDHFCO_09250

9. (R)-Hydroxyacyl-CoA:NADP oxidoreductase (rxn12768_c0), EC 1.1.1.36
   H+ + NADPH + 3-Oxododecanoyl-CoA <-> NADP + (R)-3-Hydroxydodecanoyl-CoA  (cytosol)
   Genes: KDHFCO_09250

10. (3R)-3-Hydroxyacyl-CoA:NADP+ oxidoreductase (rxn12769_c0), EC 1.1.1.36
   H+ + NADPH + 3-Oxotetradecanoyl-CoA <-> NADP + (R)-3-hydroxytetradecanoyl-coa  (cytosol)
   Genes: KDHFCO_09250

11. (3R)-3-Hydroxyacyl-CoA:NADP+ oxidoreductase (rxn12771_c0), EC 1.1.1.36
   H+ + NADPH + 3-Oxooctanoyl-CoA <-> NADP + (R)-Hydroxyoctanoyl-CoA  (cytosol)
   Genes: KDHFCO_09250